Pathway: Biosynthesis of amino acids - Endosymbiont of Acanthamoeba sp. UWC8
KEGG pathway eaa01230
Organism: Endosymbiont of Acanthamoeba sp. UWC8 (Prokaryotes > Bacteria > Alphaproteobacteria > unclassified Holosporaceae)
The steps and any description are KEGG's general ones. This genome's genes are matched to them by orthology.
Class: Pathway map

Pentose phosphate pathway, non-oxidative phase, fructose-6P => ribose-5P (module M00007, complete in this genome)
1. D-Fructose 6-phosphate + D-Glyceraldehyde 3-phosphate <=> D-Erythrose 4-phosphate + D-Xylulose 5-phosphate (R01067, EC 2.2.1.1). Catalysed by transketolase: I862_00795.
2. D-Erythrose 4-phosphate + D-Fructose 6-phosphate <=> Sedoheptulose 7-phosphate + D-Glyceraldehyde 3-phosphate. Sedoheptulose 7-phosphate + D-Glyceraldehyde 3-phosphate <=> D-Erythrose 4-phosphate + D-Fructose 6-phosphate (R08575, EC 2.2.1.2). Catalysed by transaldolase: I862_04960.
3. Sedoheptulose 7-phosphate + D-Glyceraldehyde 3-phosphate <=> D-Ribose 5-phosphate + D-Xylulose 5-phosphate (R01641, EC 2.2.1.1). Catalysed by transketolase: I862_00795.
4. D-Xylulose 5-phosphate <=> D-Ribulose 5-phosphate. D-Ribulose 5-phosphate <=> D-Xylulose 5-phosphate (R01529, EC 5.1.3.1). Catalysed by ribulose-phosphate 3-epimerase: I862_02645.
5. D-Ribulose 5-phosphate <=> D-Ribose 5-phosphate. D-Ribose 5-phosphate <=> D-Ribulose 5-phosphate (R01056, EC 5.3.1.6). Catalysed by ribose 5-phosphate isomerase B: I862_05950.

Citrate cycle, first carbon oxidation, oxaloacetate => 2-oxoglutarate (module M00010, complete in this genome)
1. Oxaloacetate + Acetyl-CoA => Citrate. Citrate + CoA <=> Acetyl-CoA + H2O + Oxaloacetate (R00351, EC 2.3.3.1). Catalysed by citrate synthase: I862_05030.
2. Citrate => Isocitrate. Citrate <=> cis-Aconitate + H2O (R01325, EC 4.2.1.3). Catalysed by aconitate hydratase A / 2-methylisocitrate dehydratase: I862_01050. Then: Isocitrate <=> cis-Aconitate + H2O (R01900, EC 4.2.1.3). Catalysed by aconitate hydratase A / 2-methylisocitrate dehydratase: I862_01050. Alternatively: Citrate <=> Isocitrate (R01324, EC 4.2.1.3). Catalysed by aconitate hydratase A / 2-methylisocitrate dehydratase: I862_01050.
3. Isocitrate => 2-Oxoglutarate. Isocitrate + NADP+ <=> Oxalosuccinate + NADPH + H+ (R01899, EC 1.1.1.42). Catalysed by isocitrate dehydrogenase: I862_02665. Then: Oxalosuccinate <=> 2-Oxoglutarate + CO2 (R00268, EC 1.1.1.42). Catalysed by isocitrate dehydrogenase: I862_02665. Alternatively: Isocitrate + NADP+ <=> 2-Oxoglutarate + CO2 + NADPH + H+ (R00267, EC 1.1.1.42). Catalysed by isocitrate dehydrogenase: I862_02665.

Lysine biosynthesis, succinyl-DAP pathway, aspartate => lysine (module M00016, partly present)
1. L-Aspartate => 4-Phospho-L-aspartate. ATP + L-Aspartate <=> ADP + 4-Phospho-L-aspartate (R00480, EC 2.7.2.4). Catalysed by aspartate kinase: I862_05590.
2. 4-Phospho-L-aspartate => L-Aspartate 4-semialdehyde. L-Aspartate 4-semialdehyde + Orthophosphate + NADP+ <=> 4-Phospho-L-aspartate + NADPH + H+ (R02291, EC 1.2.1.11). Catalysed by aspartate-semialdehyde dehydrogenase: I862_03390.
3. L-Aspartate 4-semialdehyde => (2S,4S)-4-Hydroxy-2,3,4,5-tetrahydrodipicolinate. L-Aspartate 4-semialdehyde + Pyruvate <=> (2S,4S)-4-Hydroxy-2,3,4,5-tetrahydrodipicolinate + H2O (R10147, EC 4.3.3.7). Catalysed by 4-hydroxy-tetrahydrodipicolinate synthase: I862_04050.
4. (2S,4S)-4-Hydroxy-2,3,4,5-tetrahydrodipicolinate => 2,3,4,5-Tetrahydrodipicolinate. 2,3,4,5-Tetrahydrodipicolinate + NAD+ + H2O <=> (2S,4S)-4-Hydroxy-2,3,4,5-tetrahydrodipicolinate + NADH + H+ (R04198, EC 1.17.1.8). Catalysed by 4-hydroxy-tetrahydrodipicolinate reductase: I862_00500. Alternatively: 2,3,4,5-Tetrahydrodipicolinate + NADP+ + H2O <=> (2S,4S)-4-Hydroxy-2,3,4,5-tetrahydrodipicolinate + NADPH + H+ (R04199, EC 1.17.1.8). Catalysed by 4-hydroxy-tetrahydrodipicolinate reductase: I862_00500.
5. 2,3,4,5-Tetrahydrodipicolinate => N-Succinyl-2-L-amino-6-oxoheptanedioate. Succinyl-CoA + 2,3,4,5-Tetrahydrodipicolinate + H2O <=> CoA + N-Succinyl-2-L-amino-6-oxoheptanedioate (R04365, EC 2.3.1.117). Catalysed by 2,3,4,5-tetrahydropyridine-2,6-dicarboxylate N-succinyltransferase: dapD (I862_03445).
6. N-Succinyl-2-L-amino-6-oxoheptanedioate => N-Succinyl-LL-2,6-diaminoheptanedioate. Reaction R04475. No gene is listed for this step.
7. N-Succinyl-LL-2,6-diaminoheptanedioate => LL-2,6-Diaminoheptanedioate. N-Succinyl-LL-2,6-diaminoheptanedioate + H2O <=> Succinate + LL-2,6-Diaminoheptanedioate (R02734, EC 3.5.1.18). Catalysed by succinyl-diaminopimelate desuccinylase: I862_03440.
8. LL-2,6-Diaminoheptanedioate <=> meso-2,6-Diaminoheptanedioate (R02735, EC 5.1.1.7). Catalysed by diaminopimelate epimerase: I862_00075.
9. meso-2,6-Diaminoheptanedioate => L-Lysine. Reaction R00451. No gene is listed for this step.

Glycolysis, core module involving three-carbon compounds (module M00002, partly present)
1. Glycerone phosphate <=> D-Glyceraldehyde 3-phosphate. D-Glyceraldehyde 3-phosphate <=> Glycerone phosphate (R01015, EC 5.3.1.1). Catalysed by triosephosphate isomerase (TIM): I862_07020.
2. D-Glyceraldehyde 3-phosphate <=> 3-Phospho-D-glyceroyl phosphate. D-Glyceraldehyde 3-phosphate + Orthophosphate + NAD+ <=> 3-Phospho-D-glyceroyl phosphate + NADH + H+ (R01061, EC 1.2.1.12). Catalysed by glyceraldehyde 3-phosphate dehydrogenase (phosphorylating): I862_05460.
3. 3-Phospho-D-glyceroyl phosphate <=> 3-Phospho-D-glycerate. ATP + 3-Phospho-D-glycerate <=> ADP + 3-Phospho-D-glyceroyl phosphate (R01512, EC 2.7.2.3). Catalysed by phosphoglycerate kinase: pgk (I862_05465).
4. 3-Phospho-D-glycerate <=> 2-Phospho-D-glycerate. 2-Phospho-D-glycerate <=> 3-Phospho-D-glycerate (R01518, EC 5.4.2.12). Catalysed by 2,3-bisphosphoglycerate-independent phosphoglycerate mutase: I862_04080.
5. 2-Phospho-D-glycerate <=> Phosphoenolpyruvate. 2-Phospho-D-glycerate <=> Phosphoenolpyruvate + H2O (R00658, EC 4.2.1.11). Catalysed by enolase 1/2/3: eno (I862_05490).
6. Phosphoenolpyruvate => Pyruvate. Reaction R00200. No gene is listed for this step.

Further reactions
- 3-Methyl-2-oxobutanoic acid <=> L-Valine. L-Valine + 2-Oxoglutarate <=> 3-Methyl-2-oxobutanoic acid + L-Glutamate (R01214, EC 2.6.1.42). Catalysed by branched-chain amino acid aminotransferase: I862_07075.
- (S)-3-Methyl-2-oxopentanoic acid <=> L-Isoleucine. L-Isoleucine + 2-Oxoglutarate <=> (S)-3-Methyl-2-oxopentanoic acid + L-Glutamate (R02199, EC 2.6.1.42). Catalysed by branched-chain amino acid aminotransferase: I862_07075.
- N-(L-Arginino)succinate => L-Arginine + Fumarate. N-(L-Arginino)succinate <=> Fumarate + L-Arginine (R01086, EC 4.3.2.1). Catalysed by argininosuccinate lyase: I862_06735.
- Shikimate => Shikimate 3-phosphate. ATP + Shikimate <=> ADP + Shikimate 3-phosphate (R02412, EC 2.7.1.71). Catalysed by shikimate kinase: I862_05930.
- L-Methionine => S-Adenosyl-L-methionine. Orthophosphate + Diphosphate + S-Adenosyl-L-methionine <=> ATP + L-Methionine + H2O (R00177, EC 2.5.1.6). Catalysed by S-adenosylmethionine synthetase: I862_03955.
- N-(5-Phospho-D-ribosyl)anthranilate <=> 1-(2-Carboxyphenylamino)-1-deoxy-D-ribulose 5-phosphate (R03509, EC 5.3.1.24). Catalysed by phosphoribosylanthranilate isomerase: I862_01280.
- D-Fructose 1,6-bisphosphate <=> D-Glyceraldehyde 3-phosphate. D-Fructose 1,6-bisphosphate <=> Glycerone phosphate + D-Glyceraldehyde 3-phosphate (R01068, EC 4.1.2.13). Catalysed by fructose-bisphosphate aldolase, class I: I862_03435.
- Phenylpyruvate => L-Phenylalanine. L-Phenylalanine + 2-Oxoglutarate <=> Phenylpyruvate + L-Glutamate (R00694, EC 2.6.1.1). Catalysed by aspartate aminotransferase: I862_06270.
- 3-(4-Hydroxyphenyl)pyruvate => L-Tyrosine. L-Tyrosine + 2-Oxoglutarate <=> 3-(4-Hydroxyphenyl)pyruvate + L-Glutamate (R00734, EC 2.6.1.1). Catalysed by aspartate aminotransferase: I862_06270.
- D-Ribose 5-phosphate => 5-Phospho-alpha-D-ribose 1-diphosphate. ATP + D-Ribose 5-phosphate <=> AMP + 5-Phospho-alpha-D-ribose 1-diphosphate (R01049, EC 2.7.6.1). Catalysed by ribose-phosphate pyrophosphokinase: I862_06520.
- L-Aspartate <=> Oxaloacetate. L-Aspartate + 2-Oxoglutarate <=> Oxaloacetate + L-Glutamate (R00355, EC 2.6.1.1). Catalysed by aspartate aminotransferase: I862_06270.
- L-Glutamate => L-Glutamine. ATP + L-Glutamate + Ammonia <=> ADP + Orthophosphate + L-Glutamine (R00253, EC 6.3.1.2). Catalysed by glutamine synthetase: I862_01885, I862_06800.
- Glycine <=> L-Serine. 5,10-Methylenetetrahydrofolate + Glycine + H2O <=> Tetrahydrofolate + L-Serine (R00945, EC 2.1.2.1). Catalysed by glycine hydroxymethyltransferase: I862_05945.
- L-Leucine <=> 4-Methyl-2-oxopentanoate. L-Leucine + 2-Oxoglutarate <=> 4-Methyl-2-oxopentanoate + L-Glutamate (R01090, EC 2.6.1.42). Catalysed by branched-chain amino acid aminotransferase: I862_07075.

Modules complete in this genome
- Citrate cycle, first carbon oxidation, oxaloacetate => 2-oxoglutarate (M00010)
- PRPP biosynthesis, ribose-5P => PRPP (M00005)
- Pentose phosphate pathway, non-oxidative phase, fructose-6P => ribose-5P (M00007)
